Reactions with no subsystem in an organism or community that the file does not name (part 4 of 4)
Subsystem of allOutput (diCenzo-GC/S_meliloti_pSymA_swapping), a genome-scale metabolic model of an organism or community that the file does not name. It holds 454 reactions and 370 genes.

325. glucosyltransferase III (LPS core synthesis)
   UDP-glucose + glucosyl-galactosyl-glucosyl-inner core oligosaccharide lipid A → UDP + glucosyl-glucosyl-galactosyl-glucosyl-inner core oligosaccharide lipid A  (cytosol)
   Genes: Annotated_BL225C.CDS.8377 or Annotated_BL225C.CDS.8378 or Annotated_BL225C.CDS.8379

326. heptosyltransferase IV (LPS core synthesis)
   ADP-L-glycero-D-manno-heptose + glucosyl-glucosyl-galactosyl-glucosyl-inner core oligosaccharide lipid A → core oligosaccharide lipid A + ADP  (cytosol)
   Genes: unknown gene

327. uricase, EC 1.7.3.3
   H2O + O2 + Urate → CO2 + H2O2 + Allantoin  (cytosol)
   Genes: Annotated_BL225C.CDS.10195 or Annotated_BL225C.CDS.9362

328. 4-amino-5-hydroxymethyl-2-methylpyrimidine synthetase
   H2O + AIR ⇌ 2 H+ + Phosphate + 0.5 O2 + Glycolaldehyde + Toxopyrimidine  (cytosol)
   Genes: Annotated_BL225C.CDS.13414

329. Spermidine synthase
   Putrescine + S-Adenosyl-L-methionine → Spermidine + CO2 + 5-Methylthioadenosine  (cytosol)
   Genes: unknown gene

330. 5,6-dimethylbenzimidazole synthase
   O2 + FMNH2 ⇌ H2O + D-Erythrose4-phosphate + Dimethylbenzimidazole  (cytosol)
   Genes: Annotated_BL225C.CDS.8727

331. Glucosyltransferase
   UDP-glucose + alpha-D-Galactosyl-diphosphoundecaprenol ⇌ UDP + cpdEPSi2  (cytosol)
   Genes: Annotated_BL225C.CDS.12318

332. Glucosyltransferase
   UDP-glucose + cpdEPSi2 ⇌ UDP + cpdEPSi3  (cytosol)
   Genes: Annotated_BL225C.CDS.12319

333. Acetyltransferase
   Acetyl-CoA + cpdEPSi3 ⇌ CoA + cpdEPSi4  (cytosol)
   Genes: Annotated_BL225C.CDS.12332

334. Glucosyltransferase
   UDP-glucose + cpdEPSi4 ⇌ UDP + cpdEPSi5  (cytosol)
   Genes: Annotated_BL225C.CDS.12317

335. Glucosyltransferase
   UDP-glucose + cpdEPSi5 ⇌ UDP + cpdEPSi6  (cytosol)
   Genes: Annotated_BL225C.CDS.12316

336. Glucosyltransferase
   UDP-glucose + cpdEPSi6 ⇌ UDP + cpdEPSi7  (cytosol)
   Genes: Annotated_BL225C.CDS.12327

337. Glucosyltransferase
   UDP-glucose + cpdEPSi7 ⇌ UDP + cpdEPSi8  (cytosol)
   Genes: Annotated_BL225C.CDS.12325

338. Succinyltransferase
   Succinyl-CoA + cpdEPSi8 ⇌ UDP + cpdEPSi9  (cytosol)
   Genes: Annotated_BL225C.CDS.12321

339. Glucosyltransferase
   UDP-glucose + cpdEPSi9 ⇌ UDP + cpdEPSi10  (cytosol)
   Genes: unknown gene

340. Pyruvyltransferase
   H2O + Phosphoenolpyruvate + cpdEPSi10 ⇌ H+ + Phosphate + cpdEPSi11  (cytosol)
   Genes: Annotated_BL225C.CDS.12326

341. Galactosamine kinase
   ATP + D-Chondrosamine → ADP + D-Galactosamine 6-phosphate  (cytosol)
   Genes: Annotated_BL225C.CDS.12667

342. N-methyl-L-glutamate synthase
   H2O + N5-Methyl-L-glutamine ⇌ L-Glutamate + NH3 + N-Methyl-L-glutamate  (cytosol)
   Genes: Annotated_BL225C.CDS.10329 and Annotated_BL225C.CDS.10330 and Annotated_BL225C.CDS.10331

343. Hydrogenobyrinate  <=> Hydrogenobyrinate a,c diamide
   H2O + 2 ATP + 2 L-Glutamine + Hydrogenobyrinate ⇌ PPi + 2 ADP + 2 L-Glutamate + Hydrogenobyrinate diamide  (cytosol)
   Genes: Annotated_BL225C.CDS.8890

344. N-methyl glutamate dehydrogenase
   NADH + H2O + N-Methyl-L-glutamate ⇌ NAD + L-Glutamate + Formaldehyde  (cytosol)
   Genes: Annotated_BL225C.CDS.10324 and Annotated_BL225C.CDS.10325 and Annotated_BL225C.CDS.10326 and Annotated_BL225C.CDS.10327

345. N-acetylglutaminylglutamine amide synthase
   L-Glutamine + cpdNAGG ⇌ L-Glutamate + cpdNAGGA  (cytosol)
   Genes: Annotated_BL225C.CDS.12917

346. 10-Formyltetrahydrofolate:L-glutamate ligase (ADP-forming), EC 6.3.2.12, 6.3.2.17
   ATP + L-Glutamate + 10-Formyltetrahydrofolate → H+ + Phosphate + ADP + 10-Formyl-THF-L-glutamate  (cytosol)
   Genes: Annotated_BL225C.CDS.10272 and Annotated_BL225C.CDS.10272

347. 4-Hydroxy-L-glutamate:2-oxoglutarate aminotransferase, EC 2.6.1.23
   2-Oxoglutarate + 4-Hydroxy-L-glutamate ⇌ L-Glutamate + 4-Hydroxy-2-oxoglutarate  (cytosol)
   Genes: (Annotated_BL225C.CDS.8919 or Annotated_BL225C.CDS.9284 or Annotated_BL225C.CDS.8610 or Annotated_BL225C.CDS.10549 or Annotated_BL225C.CDS.7333 or Annotated_BL225C.CDS.13334 or Annotated_BL225C.CDS.9461 or Annotated_BL225C.CDS.10193) or (Annotated_BL225C.CDS.12093 or Annotated_BL225C.CDS.11462 or Annotated_BL225C.CDS.11393 or Annotated_BL225C.CDS.8354)

348. (5-Glutamyl)-peptide:amino-acid 5-glutamyltransferase, EC 2.3.2.2
   H+ + L-Glutamate + L-3-Cyanoalanine → H2O + CO2 + gamma-Glutamyl-3-aminopropiononitrile  (cytosol)
   Genes: Annotated_BL225C.CDS.13445

349. aminopeptidase
   H2O + gly-glu-L ⇌ L-Glutamate + Glycine  (cytosol)
   Genes: Annotated_BL225C.CDS.10393 or Annotated_BL225C.CDS.11821 or Annotated_BL225C.CDS.7789 or (Annotated_BL225C.CDS.12275 or Annotated_BL225C.CDS.8614) or Annotated_BL225C.CDS.7920

350. aminopeptidase
   H2O + ala-L-glu-L ⇌ L-Glutamate + L-Alanine  (cytosol)
   Genes: Annotated_BL225C.CDS.10393 or Annotated_BL225C.CDS.11821 or Annotated_BL225C.CDS.7789 or (Annotated_BL225C.CDS.12275 or Annotated_BL225C.CDS.8614) or Annotated_BL225C.CDS.7920

351. aminopeptidase, EC 3.4.13.18
   H2O + ala-L-asp-L ⇌ L-Alanine + L-Aspartate  (cytosol)
   Genes: Annotated_BL225C.CDS.10393 or Annotated_BL225C.CDS.11821 or Annotated_BL225C.CDS.7789 or (Annotated_BL225C.CDS.12275 or Annotated_BL225C.CDS.8614) or Annotated_BL225C.CDS.7920

352. aminopeptidase
   H2O + H+ + met-L-ala-L ⇌ L-Alanine + L-Methionine  (cytosol)
   Genes: Annotated_BL225C.CDS.11821 or Annotated_BL225C.CDS.10393 or (Annotated_BL225C.CDS.12275 or Annotated_BL225C.CDS.8614) or Annotated_BL225C.CDS.7920 or Annotated_BL225C.CDS.7789

353. aminopeptidase, EC 3.4.13.18
   H2O + Ala-Gln ⇌ L-Glutamine + L-Alanine  (cytosol)
   Genes: Annotated_BL225C.CDS.10393 or Annotated_BL225C.CDS.11821 or Annotated_BL225C.CDS.7789 or (Annotated_BL225C.CDS.12275 or Annotated_BL225C.CDS.8614) or Annotated_BL225C.CDS.7920

354. aminopeptidase, EC 3.4.13.18
   H2O + L-alanylglycine ⇌ L-Alanine + Glycine  (cytosol)
   Genes: Annotated_BL225C.CDS.10393 or Annotated_BL225C.CDS.11821 or Annotated_BL225C.CDS.7789 or (Annotated_BL225C.CDS.12275 or Annotated_BL225C.CDS.8614) or Annotated_BL225C.CDS.7920

355. aminopeptidase, EC 3.4.13.18
   H2O + Gly-Met ⇌ Glycine + L-Methionine  (cytosol)
   Genes: Annotated_BL225C.CDS.10393 or Annotated_BL225C.CDS.11821 or Annotated_BL225C.CDS.7789 or (Annotated_BL225C.CDS.12275 or Annotated_BL225C.CDS.8614) or Annotated_BL225C.CDS.7920

356. aminopeptidase, EC 3.4.13.18
   H2O + gly-asp-L ⇌ L-Aspartate + Glycine  (cytosol)
   Genes: Annotated_BL225C.CDS.10393 or Annotated_BL225C.CDS.11821 or Annotated_BL225C.CDS.7789 or (Annotated_BL225C.CDS.12275 or Annotated_BL225C.CDS.8614) or Annotated_BL225C.CDS.7920

357. aminopeptidase
   H2O + gly-asn-L ⇌ Glycine + L-Asparagine  (cytosol)
   Genes: Annotated_BL225C.CDS.10393 or Annotated_BL225C.CDS.11821 or Annotated_BL225C.CDS.7789 or (Annotated_BL225C.CDS.12275 or Annotated_BL225C.CDS.8614) or Annotated_BL225C.CDS.7920

358. aminopeptidase, EC 3.4.13.18
   H2O + Gly-Gln ⇌ L-Glutamine + Glycine  (cytosol)
   Genes: Annotated_BL225C.CDS.10393 or Annotated_BL225C.CDS.11821 or Annotated_BL225C.CDS.7789 or (Annotated_BL225C.CDS.12275 or Annotated_BL225C.CDS.8614) or Annotated_BL225C.CDS.7920

359. Gly-Cys aminopeptidase, EC 3.4.11.2
   H2O + Gly-Cys ⇌ L-Cysteine + Glycine  (cytosol)
   Genes: Annotated_BL225C.CDS.10393 or Annotated_BL225C.CDS.11821 or Annotated_BL225C.CDS.7789 or (Annotated_BL225C.CDS.12275 or Annotated_BL225C.CDS.8614) or Annotated_BL225C.CDS.7920

360. Gly-Leu aminopeptidase, EC 3.4.11.2
   H2O + Gly-Leu ⇌ L-Leucine + Glycine  (cytosol)
   Genes: Annotated_BL225C.CDS.10393 or Annotated_BL225C.CDS.11821 or Annotated_BL225C.CDS.7789 or (Annotated_BL225C.CDS.12275 or Annotated_BL225C.CDS.8614) or Annotated_BL225C.CDS.7920

361. Gly-Phe aminopeptidase, EC 3.4.11.2
   H2O + Gly-Phe ⇌ Glycine + L-Phenylalanine  (cytosol)
   Genes: Annotated_BL225C.CDS.10393 or Annotated_BL225C.CDS.11821 or Annotated_BL225C.CDS.7789 or (Annotated_BL225C.CDS.12275 or Annotated_BL225C.CDS.8614) or Annotated_BL225C.CDS.7920

362. Gly-Try aminopeptidase, EC 3.4.11.2
   H2O + Gly-Tyr ⇌ L-Tyrosine + Glycine  (cytosol)
   Genes: Annotated_BL225C.CDS.10393 or Annotated_BL225C.CDS.11821 or Annotated_BL225C.CDS.7789 or (Annotated_BL225C.CDS.12275 or Annotated_BL225C.CDS.8614) or Annotated_BL225C.CDS.7920

363. thiazole phosphate synthesis
   ATP + L-Tyrosine + L-Cysteine + 1-deoxy-D-xylulose5-phosphate → H2O + PPi + CO2 + AMP + L-Alanine + 4-Hydroxy-benzylalcohol + 4-Methyl-5--2-phosphoethyl-thiazole  (cytosol)
   Genes: Annotated_BL225C.CDS.13412 and Annotated_BL225C.CDS.13411

364. aminopeptidase, EC 3.4.13.18
   H2O + Ala-His ⇌ L-Alanine + L-Histidine  (cytosol)
   Genes: Annotated_BL225C.CDS.10393 or Annotated_BL225C.CDS.11821 or Annotated_BL225C.CDS.7789 or (Annotated_BL225C.CDS.12275 or Annotated_BL225C.CDS.8614) or Annotated_BL225C.CDS.7920

365. aminopeptidase
   H2O + ala-L-Thr-L ⇌ L-Threonine + L-Alanine  (cytosol)
   Genes: Annotated_BL225C.CDS.10393 or Annotated_BL225C.CDS.11821 or Annotated_BL225C.CDS.7789 or (Annotated_BL225C.CDS.12275 or Annotated_BL225C.CDS.8614) or Annotated_BL225C.CDS.7920

366. Threonine phosphate synthase
   ATP + L-Threonine ⇌ ADP + L-Threonine phosphate  (cytosol)
   Genes: unknown gene

367. sulphur atom for Fe_S cluster biogenesis
   L-Cysteine → L-Alanine + S  (cytosol)
   Genes: Annotated_BL225C.CDS.8623

368. Iron sulfur cluster assembly
   4 Fe2+ + 2 S → cpdFe4S4  (cytosol)
   Genes: Annotated_BL225C.CDS.8190

369. Symbiosis cofactors
   Mg + Calomide + Oxidized glutathione + H+ + ATP + Molybdate + Homocitrate + cpdFe4S4 + Pyridoxol + hemeO + Thiamin → cpdSymCoF  (cytosol)
   Genes: none (spontaneous)

370. O-Succinyl-L-homoserine succinate-lyase (adding cysteine), EC 2.5.1.48
   Succinate + Cystathionine ⇌ L-Cysteine + O-Succinyl-L-homoserine  (cytosol)
   Genes: Annotated_BL225C.CDS.10318 or Annotated_BL225C.CDS.9469 or Annotated_BL225C.CDS.9235

371. N-acetylglutaminylglutamine synthase
   Acetyl-CoA + 2 L-Glutamine ⇌ CoA + H2O + H+ + cpdNAGG  (cytosol)
   Genes: Annotated_BL225C.CDS.12916

372. dimethylamine monooxygenase
   NADH + H+ + O2 + (CH3)2NH ⇌ NAD + H2O + Methanamine + Formaldehyde  (cytosol)
   Genes: Annotated_BL225C.CDS.10344 and Annotated_BL225C.CDS.10343 and Annotated_BL225C.CDS.10342 and Annotated_BL225C.CDS.10341

373. Stachydrine N-demethylation
   NADH + H+ + O2 + Stachydrine ⇌ NAD + H2O + Formaldehyde + cpdNMLP  (cytosol)
   Genes: Annotated_BL225C.CDS.11456 and Annotated_BL225C.CDS.11457 and Annotated_BL225C.CDS.11492

374. N-methyl-L-proline N-demethylation
   H2O + O2 + cpdNMLP ⇌ H2O2 + L-Proline + Formaldehyde  (cytosol)
   Genes: Annotated_BL225C.CDS.12390

375. Malonyl-CoA synthetase
   CoA + ATP + Malonate → PPi + Malonyl-CoA + AMP  (cytosol)
   Genes: Annotated_BL225C.CDS.11016

376. b-ketoacyl synthetase (n-C14:0)
   12 NADPH + 17 H+ + 6 Malonyl-CoA + Acetyl-CoA → 7 CoA + 12 NADP + 5 H2O + 6 CO2 + Myristic acid  (cytosol)
   Genes: Annotated_BL225C.CDS.10488 or Annotated_BL225C.CDS.7910 or Annotated_BL225C.CDS.7989 or Annotated_BL225C.CDS.8884

377. b-ketoacyl synthetase (n-C18:1)
   15 NADPH + 22 H+ + 8 Malonyl-CoA + Acetyl-CoA → 9 CoA + 15 NADP + 7 H2O + 8 CO2 + octadecenoate  (cytosol)
   Genes: Annotated_BL225C.CDS.10488 or Annotated_BL225C.CDS.7910 or Annotated_BL225C.CDS.7989 or Annotated_BL225C.CDS.8884

378. N-acetylglucosaminyltransferase, disaccharide
   2 UDP-N-acetylglucosamine ⇌ 2 UDP + cpdNFIM2  (cytosol)
   Genes: Annotated_BL225C.CDS.11571

379. N-acetylglucosaminyltransferase, trisaccharide
   UDP-N-acetylglucosamine + cpdNFIM2 ⇌ UDP + cpdNFIM3  (cytosol)
   Genes: Annotated_BL225C.CDS.11571

380. N-acetylglucosaminyltransferase, tetrasaccharide
   UDP-N-acetylglucosamine + cpdNFIM3 ⇌ UDP + cpdNFIM4  (cytosol)
   Genes: Annotated_BL225C.CDS.11571

381. Nod factor backbone deacetylase
   H2O + cpdNFIM4 ⇌ H+ + Acetate + cpdNFIM5  (cytosol)
   Genes: Annotated_BL225C.CDS.11572

382. Citrate oxaloacetate-lyase ((pro-3S)-CH2COO- -->acetate), EC 4.1.3.6
   Citrate ⇌ Acetate + Oxaloacetate  (cytosol)
   Genes: Annotated_BL225C.CDS.10080

383. rhizobactin 1021 synthase
   Decanoate + 2 cpdRHBC3 ⇌ 2 Acetate + cpdRHBC4  (cytosol)
   Genes: Annotated_BL225C.CDS.10890

384. rxnExtCell
   6.4194e-06 PAN + 2.2742e-06 Acetate + 2.2097e-06 Formate + 6.45e-08 (CH3)3NO + 0.00110277 (CH3)2NH + 6.3387e-06 2-Oxoglutarate + 9.194e-07 Adenine + 5.3065e-06 N-Acetyl-L-glutamate + 2.84839e-05 Ethanol + 2.097e-07 Propionate → cpdExtCell  (cytosol)

385. Nod factor acetyltransferase
   Acetyl-CoA + cpdNFIM5 ⇌ CoA + H+ + cpdNFIM6  (cytosol)
   Genes: Annotated_BL225C.CDS.11504

386. phosphonoacetaldehyde dehydrogenase
   NAD + H2O + Phosphonoacetaldehyde ⇌ NADH + H+ + Fosfonet  (cytosol)
   Genes: Annotated_BL225C.CDS.12419

387. N,N,N-trimethylamine,NADPH:oxygen oxidoreductase
   NADPH + H+ + O2 + (CH3)3N ⇌ NADP + H2O + (CH3)3NO  (cytosol)
   Genes: Annotated_BL225C.CDS.10345

388. 1,3-diaminopropane monooxygenase
   NADPH + O2 + 1,3-Propanediamine ⇌ NADP + H2O + cpdRHBC1  (cytosol)
   Genes: Annotated_BL225C.CDS.10886

389. N4-hydroxy-1-aminopropane O-acetyltransferase
   Acetyl-CoA + cpdRHBC1 ⇌ CoA + cpdRHBC2  (cytosol)
   Genes: Annotated_BL225C.CDS.10885

390. rhizobactin 1021 core synthase
   Citrate + 2 cpdRHBC2 ⇌ 2 H2O + cpdRHBC3  (cytosol)
   Genes: Annotated_BL225C.CDS.10884 and Annotated_BL225C.CDS.10887

391. Ferrocytochrome-c:oxygen oxidoreductase, EC 1.7.2.1, 1.9.3.1
   4 H+ + 4 Cytochrome c2+ + O2 ⇌ 2 H2O + 4 Cytochrome c3+  (cytosol)
   Genes: ((Annotated_BL225C.CDS.11501 or Annotated_BL225C.CDS.11671 or Annotated_BL225C.CDS.11261) or Annotated_BL225C.CDS.9476 or (Annotated_BL225C.CDS.7661 or Annotated_BL225C.CDS.13199 or Annotated_BL225C.CDS.12452) or Annotated_BL225C.CDS.9478 or (Annotated_BL225C.CDS.7662 or Annotated_BL225C.CDS.12450) or (Annotated_BL225C.CDS.11499 or Annotated_BL225C.CDS.11259 or Annotated_BL225C.CDS.11673) or (Annotated_BL225C.CDS.11260 or Annotated_BL225C.CDS.11672 or Annotated_BL225C.CDS.11500) or (Annotated_BL225C.CDS.11498 or Annotated_BL225C.CDS.11674 or Annotated_BL225C.CDS.11258) or (Annotated_BL225C.CDS.12450 or Annotated_BL225C.CDS.569) or Annotated_BL225C.CDS.9475 or Annotated_BL225C.CDS.9825 or Annotated_BL225C.CDS.9477) or ((Annotated_BL225C.CDS.10639) or (Annotated_BL225C.CDS.10640))

392. 1L-myo-Inositol-1-phosphate lyase (isomerizing)
   Inositol 1-phosphate ⇌ D-glucose-6-phosphate  (cytosol)
   Genes: Annotated_BL225C.CDS.13132

393. rxn00847, EC 1.1.99.8
   Pyrroloquinoline-quinone + Methanol → Formaldehyde + PQQH2  (cytosol)
   Genes: Annotated_BL225C.CDS.13200

394. Cystathionine L-homocysteine-lyase (deaminating), EC 4.4.1.8
   H2O + Cystathionine → Pyruvate + NH3 + Homocysteine  (cytosol)
   Genes: Annotated_BL225C.CDS.8251 or (Annotated_BL225C.CDS.11306)

395. 3-Phospho-D-glyceroyl phosphate phosphohydrolase, EC 3.6.1.7
   H2O + 1,3-Bisphospho-D-glycerate → 2 H+ + Phosphate + 3-Phosphoglycerate  (cytosol)
   Genes: Annotated_BL225C.CDS.6804

396. Dihydrolipoamide:NAD+ oxidoreductase, EC 1.8.1.4
   NAD + Dihydrolipoamide ⇌ NADH + H+ + Lipoamide  (cytosol)
   Genes: Annotated_BL225C.CDS.10009 or Annotated_BL225C.CDS.9898 or Annotated_BL225C.CDS.8219

397. R Tartrate carboxy lyase, EC 4.1.1.73
   H+ + Tartrate → CO2 + Glycerate  (cytosol)
   Genes: Annotated_BL225C.CDS.10619 and Annotated_BL225C.CDS.10619

398. 3-Hydroxy-2-methylpropanoate:NAD+ oxidoreductase, EC 1.1.1.31
   NAD + 3-Hydroxyisobutyrate ⇌ NADH + H+ + 3-Oxo-2-methylpropanoate  (cytosol)
   Genes: (Annotated_BL225C.CDS.13518 or Annotated_BL225C.CDS.13491) or (Annotated_BL225C.CDS.9206 or Annotated_BL225C.CDS.7300)

399. 2-Methyl-3-oxopropanoate:NAD+ oxidoreductase (CoA-propanoylating), EC 1.2.1.27
   CoA + NAD + 3-Oxo-2-methylpropanoate ⇌ NADH + CO2 + Propionyl-CoA  (cytosol)
   Genes: Annotated_BL225C.CDS.7479

400. NG,NG-Dimethyl-L-arginine dimethylamidohydrolase, EC 3.5.3.18
   H2O + NG,NG-Dimethyl-L-arginine → (CH3)2NH + Citrulline  (cytosol)
   Genes: Annotated_BL225C.CDS.12584

401. 2-Methylpropanoyl-CoA:oxygen 2,3-oxidoreductase, EC 1.3.99.2
   O2 + 2 Isobutyryl-CoA → 2 H2O + 2 Methacrylyl-CoA  (cytosol)
   Genes: Annotated_BL225C.CDS.11782 or Annotated_BL225C.CDS.9207 or Annotated_BL225C.CDS.11177

402. 2-Acetolactate methylmutase, EC 5.4.99.3
   ALCTT ⇌ 2-Oxo-3-hydroxyisovalerate  (cytosol)
   Genes: Annotated_BL225C.CDS.9019

403. 4a-hydroxytetrahydrobiopterin hydro-lyase, EC 4.2.1.96
   4a-Hydroxytetrahydrobiopterin ⇌ H2O + Dihydrobiopterin  (cytosol)
   Genes: Annotated_BL225C.CDS.10124

404. Undecaprenyl-diphospho-N-acetylmuramoyl-(N-acetylglucosamine)-, EC 6.3.1.2
   ATP + NH3 + Undecaprenyl-diphospho-N-acetylmuramoyl-(N-acetylglucosamine)-L-alanyl-D-glutamyl-L-lysyl-D-alanyl-D-alanine → H+ + Phosphate + ADP + Undecaprenyl-diphospho-N-acetylmuramoyl-(N-acetylglucosamine)-L-alanyl-D-glutaminyl-L-lysyl-D-alanyl-D-alanine  (cytosol)
   Genes: Annotated_BL225C.CDS.8524

405. Undecaprenyl-diphospho-N-acetylmuramoyl-(N-acetylglucosamine)-, EC 6.3.1.2
   ATP + NH3 + Undecaprenyl-diphospho-N-acetylmuramoyl--N-acetylglucosamine-L-ala-D-glu-meso-2-6-diaminopimeloyl-D-ala-D-ala → H+ + Phosphate + ADP + Undecaprenyl-diphospho-N-acetylmuramoyl-(N-acetylglucosamine)-L-alanyl-D-glutaminyl-meso-2,6-diaminopimeloyl-D-alanyl-D-alanine  (cytosol)
   Genes: Annotated_BL225C.CDS.8524

406. rxn03931, EC 3.7.1.-
   H2O + DKDI → H+ + DKH  (cytosol)
   Genes: Annotated_BL225C.CDS.10594

407. ATP:5-dehydro-2-deoxy-D-gluconate 6-phosphotransferase
   ATP + DKH ⇌ ADP + DKHP  (cytosol)
   Genes: Annotated_BL225C.CDS.10592 and Annotated_BL225C.CDS.10595

408. nitric oxide, NAD(P)H2:oxygen oxidoreductase, EC 1.14.12.17
   NADH + 2 O2 + 2 NO ⇌ NAD + H+ + 2 Nitrate  (cytosol)
   Genes: Annotated_BL225C.CDS.11659

409. nitric oxide, NADPH2:oxygen oxidoreductase, EC 1.14.12.17
   NADPH + 2 O2 + 2 NO ⇌ NADP + H+ + 2 Nitrate  (cytosol)
   Genes: Annotated_BL225C.CDS.11659

410. rxn04132
   H2O + 5-Hydroxyisourate → CO2 + (R)-Allantoin  (cytosol)
   Genes: (Annotated_BL225C.CDS.12238 or Annotated_BL225C.CDS.12603) or unknown gene

411. rxn04133
   H2O + 5-Hydroxyisourate → CO2 + Allantoin  (cytosol)
   Genes: unknown gene (can also be spontaneous)

412. NCAIR synthetase and NCAIR mutase
   ATP + H2CO3 + AIR → H+ + Phosphate + ADP + 5'-Phosphoribosyl-4-carboxy-5-aminoimidazole  (cytosol)
   Genes: Annotated_BL225C.CDS.2819 and Annotated_BL225C.CDS.9750

413. FACOAL140(ISO), EC 6.2.1.3
   CoA + H+ + ATP + fa1 → PPi + AMP + fa1coa  (cytosol)
   Genes: Annotated_BL225C.CDS.7927 or Annotated_BL225C.CDS.7267 or Annotated_BL225C.CDS.7644 or Annotated_BL225C.CDS.8576

414. FACOAL150(anteiso), EC 6.2.1.3
   CoA + H+ + ATP + fa4 → PPi + AMP + fa4coa  (cytosol)
   Genes: Annotated_BL225C.CDS.7927 or Annotated_BL225C.CDS.7267 or Annotated_BL225C.CDS.7644 or Annotated_BL225C.CDS.8576

415. FACOAL150(ISO), EC 6.2.1.3
   CoA + H+ + ATP + fa3 → PPi + AMP + fa3coa  (cytosol)
   Genes: Annotated_BL225C.CDS.7927 or Annotated_BL225C.CDS.7267 or Annotated_BL225C.CDS.7644 or Annotated_BL225C.CDS.8576

416. FACOAL160(ISO), EC 6.2.1.3
   CoA + H+ + ATP + fa6 → PPi + AMP + fa6coa  (cytosol)
   Genes: Annotated_BL225C.CDS.7927 or Annotated_BL225C.CDS.7267 or Annotated_BL225C.CDS.7644 or Annotated_BL225C.CDS.8576

417. FACOAL170(anteiso), EC 6.2.1.3
   CoA + H+ + ATP + fa12 → PPi + AMP + fa12coa  (cytosol)
   Genes: Annotated_BL225C.CDS.7927 or Annotated_BL225C.CDS.7267 or Annotated_BL225C.CDS.7644 or Annotated_BL225C.CDS.8576

418. FACOAL170(ISO), EC 6.2.1.3
   CoA + H+ + ATP + fa11 → PPi + AMP + fa11coa  (cytosol)
   Genes: Annotated_BL225C.CDS.7927 or Annotated_BL225C.CDS.7267 or Annotated_BL225C.CDS.7644 or Annotated_BL225C.CDS.8576

419. MECDPDH
   NADH + H+ + 2-C-methyl-D-erythritol2-4-cyclodiphosphate → NAD + H2O + 1-Hydroxy-2-methyl-2-butenyl 4-diphosphate  (cytosol)
   Genes: Annotated_BL225C.CDS.10177

420. iron (III) dicitrate transport via ABC system
   H2O [cytosol] + ATP [cytosol] + 2 Citrate [extracellular space] + fe3 [extracellular space] → fe3 [cytosol] + H+ [cytosol] + Phosphate [cytosol] + ADP [cytosol] + 2 Citrate [cytosol]
   Genes: Annotated_BL225C.CDS.13673

421. citrate hydro-lyase, EC 4.2.1.3
   Citrate ⇌ Isocitrate  (cytosol)
   Genes: Annotated_BL225C.CDS.10136

422. aldehyde dehydrogenase (aminoacetaldehyde, NAD)
   NAD + H2O + Aminoacetaldehyde → NADH + 2 H+ + Glycine  (cytosol)
   Genes: (Annotated_BL225C.CDS.11514 or Annotated_BL225C.CDS.11056) or (Annotated_BL225C.CDS.4108 or Annotated_BL225C.CDS.4109)

423. Ferredoxin:NADP+ oxidoreductase, EC 1.18.1.2
   NADP + H+ + Reducedferredoxin ⇌ NADPH + Oxidizedferredoxin  (cytosol)
   Genes: Annotated_BL225C.CDS.8245 or Annotated_BL225C.CDS.11532

424. Glycolate oxidase
   Ubiquinone-8 + Glycolate ⇌ Glyoxalate + Ubiquinol-8  (cytosol)
   Genes: Annotated_BL225C.CDS.425 and Annotated_BL225C.CDS.7535 and Annotated_BL225C.CDS.7536

425. aldehyde dehydrogenase (glyoxylate, NAD)
   NAD + H2O + Glyoxalate ⇌ NADH + 2 H+ + Oxalate  (cytosol)
   Genes: (Annotated_BL225C.CDS.11514 or Annotated_BL225C.CDS.11056) or (Annotated_BL225C.CDS.4108 or Annotated_BL225C.CDS.4109)

426. Glycolate oxidase
   Glycolate + 2-Demethylmenaquinone 8 → Glyoxalate + 2-Demethylmenaquinol 8  (cytosol)
   Genes: Annotated_BL225C.CDS.425 and Annotated_BL225C.CDS.7535 and Annotated_BL225C.CDS.7536

427. Lysophospholipase L1 (2-acylglycerophosphoethanolamine, n-C18:0) (periplasm), EC 3.1.1.5
   H2O + H+ + L-2-Lysophosphatidylethanolamine → Glycerophosphoethanolamine + ocdca  (cytosol)
   Genes: Annotated_BL225C.CDS.9786 or Annotated_BL225C.CDS.9158

428. Lysophospholipase L2 (2-acylglycerophosphotidate, n-C14:1), EC 3.1.1.5
   H2O + 2-tetradec-7-enoyl-sn-glycerol 3-phosphate → tetradecenoate + H+ + Glycerol-3-phosphate  (cytosol)
   Genes: Annotated_BL225C.CDS.9786 or Annotated_BL225C.CDS.9158

429. Lysophospholipase L2 (2-acylglycerophosphoethanolamine, n-C14:1), EC 3.1.1.5
   H2O + 2-Acyl-sn-glycero-3-phosphoethanolamine tetradec-7-enoyl → tetradecenoate + H+ + Glycerophosphoethanolamine  (cytosol)
   Genes: Annotated_BL225C.CDS.9786 or Annotated_BL225C.CDS.9158

430. Lysophospholipase L2 (2-acylglycerophosphoglycerol, n-C14:1), EC 3.1.1.5
   H2O + 2-Acyl-sn-glycero-3-phosphoglycerol tetradec-7-enoyl → tetradecenoate + H+ + Glycerophosphoglycerol  (cytosol)
   Genes: Annotated_BL225C.CDS.9786 or Annotated_BL225C.CDS.9158

431. NADH dehydrogenase (demethylmenaquinone-8 & 0 protons), EC 1.6.5.2, 1.6.5.3
   NADH + H+ + 2-Demethylmenaquinone 8 → NAD + 2-Demethylmenaquinol 8  (cytosol)
   Genes: Annotated_BL225C.CDS.9031 or Annotated_BL225C.CDS.12248

432. Sulfate adenyltransferase
   H2O + ATP + Sulfate + GTP ⇌ PPi + Phosphate + GDP + APS  (cytosol)
   Genes: ((Annotated_BL225C.CDS.7700 or Annotated_BL225C.CDS.12661) and (Annotated_BL225C.CDS.12660 or Annotated_BL225C.CDS.7699)) or ((Annotated_BL225C.CDS.11562) and (Annotated_BL225C.CDS.11563))

433. APSPTi, EC 1.8.4.10
   trdrd + APS → Sulfite + AMP + trdox  (cytosol)
   Genes: Annotated_BL225C.CDS.7701 and Annotated_BL225C.CDS.7701

434. peptide-methionine:thioredoxin-disulfide S-oxidoreductase, EC 1.8.4.12
   H2O + trdox + Peptide-L-methionine ⇌ trdrd + Peptide-L-methionine (R)-S-oxide  (cytosol)
   Genes: Annotated_BL225C.CDS.7747 or Annotated_BL225C.CDS.7221 or Annotated_BL225C.CDS.10660

435. cysteine synthase (Thiosulfate), EC 2.5.1.47, 2.5.1.49
   trdrd + O-Acetyl-L-serine + H2S2O3 → Acetate + Sulfite + trdox + L-Cysteine  (cytosol)
   Genes: Annotated_BL225C.CDS.10581 or Annotated_BL225C.CDS.8502

436. hydrogen peroxide reductase (thioredoxin), EC 1.11.1.-
   H2O2 + trdrd → 2 H2O + trdox  (cytosol)
   Genes: Annotated_BL225C.CDS.10775

437. guanylate kinase (GMP:dATP)
   GMP + dATP ⇌ GDP + dADP  (cytosol)
   Genes: Annotated_BL225C.CDS.7913 or Annotated_BL225C.CDS.12553

438. alpha-N-arabinofuranosidase, EC 3.2.1.55
   2 H2O + Arabinan → 3 L-Arabinose  (cytosol)
   Genes: Annotated_BL225C.CDS.12350

439. adenylate kinase (Inorganic triphosphate)
   H+ + AMP + Triphosphate ⇌ PPi + ADP  (cytosol)
   Genes: Annotated_BL225C.CDS.8143

440. S-adenosylmethione:2-demethylmenaquinone methyltransferase
   S-Adenosyl-L-methionine + 2-Demethylmenaquinone 8 → H+ + S-Adenosyl-homocysteine + Menaquinone 8  (cytosol)
   Genes: Annotated_BL225C.CDS.10606

441. dihydroorotic acid (menaquinone-8), EC 1.3.3.1
   S-Dihydroorotate + Menaquinone 8 → Orotate + Menaquinol 8  (cytosol)
   Genes: Annotated_BL225C.CDS.7316

442. Glycolate oxidase
   Glycolate + Menaquinone 8 → Glyoxalate + Menaquinol 8  (cytosol)
   Genes: Annotated_BL225C.CDS.425 and Annotated_BL225C.CDS.7535 and Annotated_BL225C.CDS.7536

443. NADH dehydrogenase (menaquinone-8 & 0 protons), EC 1.6.5.3
   NADH + H+ + Menaquinone 8 → NAD + Menaquinol 8  (cytosol)
   Genes: Annotated_BL225C.CDS.9031 or Annotated_BL225C.CDS.12248

444. Precorrin 3A + Oxygen <=> Precorrin 3B
   0.5 O2 + Precorrin 3A ⇌ Precorrin 3B  (cytosol)
   Genes: Annotated_BL225C.CDS.9886

445. Nitrogen:(NAD) oxidoreductase (N2O-forming), EC 1.7.99.6
   NADH + Nitrous oxide → NAD + H2O + N2  (cytosol)
   Genes: Annotated_BL225C.CDS.11653

446. 2-octaprenyl-6-methoxyphenol hydroxylase
   O2 + 2-Octaprenyl-6-methoxyphenol → H2O + 2-Octaprenyl-6-methoxy-1,4-benzoquinone  (cytosol)
   Genes: Annotated_BL225C.CDS.10092 or Annotated_BL225C.CDS.8559

447. aminopeptidase
   H2O + gly-pro-L → H+ + L-Proline + Glycine  (cytosol)
   Genes: Annotated_BL225C.CDS.10393 or Annotated_BL225C.CDS.11821 or Annotated_BL225C.CDS.7789 or (Annotated_BL225C.CDS.12275 or Annotated_BL225C.CDS.8614) or Annotated_BL225C.CDS.7920

448. aminopeptidase, EC 3.4.13.18
   H2O + Ala-Leu → L-Alanine + L-Leucine  (cytosol)
   Genes: Annotated_BL225C.CDS.10393 or Annotated_BL225C.CDS.11821 or Annotated_BL225C.CDS.7789 or (Annotated_BL225C.CDS.12275 or Annotated_BL225C.CDS.8614) or Annotated_BL225C.CDS.7920

449. RNA transcription
   100 H2O + 121.91 ATP + 21.91 UTP + 28.09 GTP + 28.09 CTP → RNA + 100 PPi + 100 H+ + 100 Phosphate + 100 ADP  (cytosol)
   Genes: Annotated_BL225C.CDS.9322 and Annotated_BL225C.CDS.9274 and Annotated_BL225C.CDS.7226 and unknown gene and Annotated_BL225C.CDS.8146 and unknown gene and Annotated_BL225C.CDS.10151 and Annotated_BL225C.CDS.9677 and Annotated_BL225C.CDS.8114 and unknown gene and Annotated_BL225C.CDS.7837 and Annotated_BL225C.CDS.8113 and Annotated_BL225C.CDS.10478

450. protein synthesis reaction
   4.2 ATP + 228 L-Tyrosyl-tRNA(Tyr) + 1197 L-Alanyl-tRNA + 730 L-Arginyl-tRNA + 93 L-Cysteinyl-tRNA(Cys) + 843 Glycyl-tRNA(Gly) + 210 L-Histidyl-tRNA(His) + 546 L-Isoleucyl-tRNA(Ile) + 1015 L-Leucyl-tRNA + 319 L-Lysyl-tRNA + 213 L-Methionyl-tRNA + 393 L-Phenylalanyl-tRNA(Phe) + 501 L-Prolyl-tRNA(Pro) + 578 L-Seryl-tRNA(Ser) + 513 L-Threonyl-tRNA(Thr) + 138 L-Tryptophanyl-tRNA(Trp) + 755 L-Valyl-tRNA(Val) + 30 N-Formylmethionyl-tRNA + 529 L-Aspartyl-tRNA(Asp) + 582 L-Glutamyl-tRNA-Glu + 289 Gln-tRNA(Gln) + 263 Asn-tRNA(Asn) + 19930 GTP → 228 tRNA(Tyr) + 1197 tRNA(Ala) + 730 tRNA(Arg) + 263 tRNA(Asn) + 529 tRNA(Asp) + 93 tRNA(Cys) + 289 tRNA(Gln) + 582 tRNA-Glu + 843 tRNA(Gly) + 210 tRNA(His) + 546 tRNA(Ile) + 1015 tRNA(Leu) + 319 tRNA(Lys) + 243 tRNA(Met) + 393 tRNA(Phe) + 501 tRNA(Pro) + 578 tRNA(Ser) + 513 tRNA(Thr) + 138 tRNA(Trp) + 755 tRNA(Val) + Protein + 9964 H2O + 19934.2 Phosphate + 4.2 ADP + 19930 GDP  (cytosol)
   Genes: Annotated_BL225C.CDS.10484 and Annotated_BL225C.CDS.10496 and Annotated_BL225C.CDS.10526 and Annotated_BL225C.CDS.10527 and Annotated_BL225C.CDS.10609 and unknown gene and Annotated_BL225C.CDS.7901 and Annotated_BL225C.CDS.7903 and Annotated_BL225C.CDS.7904 and Annotated_BL225C.CDS.8009 and Annotated_BL225C.CDS.8010 and Annotated_BL225C.CDS.8061 and Annotated_BL225C.CDS.8109 and Annotated_BL225C.CDS.8110 and Annotated_BL225C.CDS.1047 and Annotated_BL225C.CDS.8112 and Annotated_BL225C.CDS.8117 and Annotated_BL225C.CDS.8118 and Annotated_BL225C.CDS.8121 and Annotated_BL225C.CDS.8122 and Annotated_BL225C.CDS.8123 and Annotated_BL225C.CDS.8124 and Annotated_BL225C.CDS.8125 and Annotated_BL225C.CDS.8126 and Annotated_BL225C.CDS.8127 and Annotated_BL225C.CDS.8128 and Annotated_BL225C.CDS.8129 and Annotated_BL225C.CDS.8130 and Annotated_BL225C.CDS.8131 and Annotated_BL225C.CDS.8132 and Annotated_BL225C.CDS.8133 and Annotated_BL225C.CDS.8134 and Annotated_BL225C.CDS.8135 and Annotated_BL225C.CDS.8136 and Annotated_BL225C.CDS.8137 and Annotated_BL225C.CDS.8138 and Annotated_BL225C.CDS.8139 and Annotated_BL225C.CDS.8140 and Annotated_BL225C.CDS.8141 and Annotated_BL225C.CDS.8144 and Annotated_BL225C.CDS.8145 and Annotated_BL225C.CDS.8147 and Annotated_BL225C.CDS.8267 and Annotated_BL225C.CDS.8673 and Annotated_BL225C.CDS.9008 and Annotated_BL225C.CDS.9313 and Annotated_BL225C.CDS.9632 and Annotated_BL225C.CDS.9738 and Annotated_BL225C.CDS.9751 and Annotated_BL225C.CDS.9818 and Annotated_BL225C.CDS.10059 and Annotated_BL225C.CDS.10060 and Annotated_BL225C.CDS.10149 and Annotated_BL225C.CDS.10153 and Annotated_BL225C.CDS.10171 and unknown genes

451. (S)-2-methylbutanoyl-CoA:oxygen 2,3-oxidoreductase, EC 1.3.99.2
   O2 + 2 2-Methylbutyryl-CoA → 2 H2O + 2 Tiglyl-CoA  (cytosol)
   Genes: Annotated_BL225C.CDS.11782 or Annotated_BL225C.CDS.9207 or Annotated_BL225C.CDS.11177

452. (S)-2-methylbutanoyl-CoA:acceptor 2,3-oxidoreductase, EC 1.3.99.12
   FADH2 + Tiglyl-CoA → FAD + 2-Methylbutyryl-CoA  (cytosol)
   Genes: Annotated_BL225C.CDS.13489

453. biotin-carboxyl-carrier-protein:carbon-dioxide ligase (ADP-forming), EC 6.3.4.14
   Holo-[carboxylase] + ATP + H2CO3 ⇌ H+ + Phosphate + ADP + Carboxybiotin-carboxyl-carrier protein  (cytosol)
   Genes: Annotated_BL225C.CDS.8084 and Annotated_BL225C.CDS.8085

454. Acetyl-CoA:carbon-dioxide ligase (ADP-forming), EC 6.4.1.2
   Acetyl-CoA + Carboxybiotin-carboxyl-carrier protein → Holo-[carboxylase] + Malonyl-CoA  (cytosol)
   Genes: Annotated_BL225C.CDS.10271 and Annotated_BL225C.CDS.9646